# Degradation of aromatic compounds - Sinorhizobium garamanticum
KEGG pathway egi01220
Organism: Sinorhizobium garamanticum (Prokaryotes > Bacteria > Alphaproteobacteria > Sinorhizobium)
Genes are placed on KEGG's reference pathway by orthology. The organism may not use every step.
Class: Pathway map

Benzoate degradation, benzoate => catechol / methylbenzoate => methylcatechol (module M00551, complete in this genome):
(1) Benzoate => (1R,6S)-1,6-Dihydroxycyclohexa-2,4-diene-1-carboxylate. Benzoate + NADH + H+ + Oxygen <=> (1R,6S)-1,6-Dihydroxycyclohexa-2,4-diene-1-carboxylate + NAD+ (R05621, EC 1.14.12.10). Catalysed by benzoate/toluate 1,2-dioxygenase subunit alpha: PZN02_004571; benzoate/toluate 1,2-dioxygenase subunit beta: benB (PZN02_004570); benzoate/toluate 1,2-dioxygenase reductase component: benC (PZN02_004569).
(2) (1R,6S)-1,6-Dihydroxycyclohexa-2,4-diene-1-carboxylate => Catechol. (1R,6S)-1,6-Dihydroxycyclohexa-2,4-diene-1-carboxylate + NAD+ <=> Catechol + NADH + CO2 + H+ (R00813, EC 1.3.1.25). Catalysed by dihydroxycyclohexadiene carboxylate dehydrogenase: benD (PZN02_004568).
(3) New starting compound: Toluate => cis-1,2-Dihydroxy-4-methylcyclohexa-3,5-diene-1-carboxylate. Toluate + Oxygen + NADH + H+ <=> cis-1,2-Dihydroxy-4-methylcyclohexa-3,5-diene-1-carboxylate + NAD+ (R05290, EC 1.14.12.-). Catalysed by benzoate/toluate 1,2-dioxygenase subunit alpha: PZN02_004571; benzoate/toluate 1,2-dioxygenase subunit beta: benB; benzoate/toluate 1,2-dioxygenase reductase component: benC.
(4) cis-1,2-Dihydroxy-4-methylcyclohexa-3,5-diene-1-carboxylate => 4-Methylcatechol. cis-1,2-Dihydroxy-4-methylcyclohexa-3,5-diene-1-carboxylate + NAD+ <=> 4-Methylcatechol + CO2 + NADH + H+ (R05292, EC 1.3.1.67). Catalysed by dihydroxycyclohexadiene carboxylate dehydrogenase: benD.
(5) New starting compound: o-Toluate => 1,2-Dihydroxy-6-methylcyclohexa-3,5-dienecarboxylate. o-Toluate + Oxygen + NADH + H+ <=> 1,2-Dihydroxy-6-methylcyclohexa-3,5-dienecarboxylate + NAD+ (R05428, EC 1.14.12.-). Catalysed by benzoate/toluate 1,2-dioxygenase subunit alpha: PZN02_004571; benzoate/toluate 1,2-dioxygenase subunit beta: benB; benzoate/toluate 1,2-dioxygenase reductase component: benC.
(6) 1,2-Dihydroxy-6-methylcyclohexa-3,5-dienecarboxylate => 2,3-Dihydroxytoluene. 1,2-Dihydroxy-6-methylcyclohexa-3,5-dienecarboxylate + NAD+ <=> 2,3-Dihydroxytoluene + NADH + CO2 + H+ (R05314, EC 1.3.1.68). Catalysed by dihydroxycyclohexadiene carboxylate dehydrogenase: benD.
(7) New starting compound: m-Methylbenzoate => 1,6-Dihydroxy-5-methylcyclohexa-2,4-dienecarboxylate. m-Methylbenzoate + NADH + Oxygen + H+ <=> 1,6-Dihydroxy-5-methylcyclohexa-2,4-dienecarboxylate + NAD+ (R05665, EC 1.14.12.-). Catalysed by benzoate/toluate 1,2-dioxygenase subunit alpha: PZN02_004571; benzoate/toluate 1,2-dioxygenase subunit beta: benB; benzoate/toluate 1,2-dioxygenase reductase component: benC.
(8) 1,6-Dihydroxy-5-methylcyclohexa-2,4-dienecarboxylate => 2,3-Dihydroxytoluene. 1,6-Dihydroxy-5-methylcyclohexa-2,4-dienecarboxylate + NAD+ <=> 2,3-Dihydroxytoluene + CO2 + NADH + H+ (R05309, EC 1.3.1.-). Catalysed by dihydroxycyclohexadiene carboxylate dehydrogenase: benD.

Catechol ortho-cleavage, catechol => 3-oxoadipate (module M00568, complete in this genome):
(1) Catechol => cis,cis-Muconate. Catechol + Oxygen <=> cis,cis-Muconate (R00817, EC 1.13.11.1). Catalysed by catechol 1,2-dioxygenase: catA (PZN02_004572).
(2) cis,cis-Muconate <=> (S)-5-Oxo-2,5-dihydrofuran-2-acetate (R06989, EC 5.5.1.1). Catalysed by muconate cycloisomerase: PZN02_004574.
(3) (S)-5-Oxo-2,5-dihydrofuran-2-acetate <=> 2-Oxo-2,3-dihydrofuran-5-acetate (R06990, EC 5.3.3.4). Catalysed by muconolactone D-isomerase: catC (PZN02_004573).
(4) 2-Oxo-2,3-dihydrofuran-5-acetate => 3-Oxoadipate. 2-Oxo-2,3-dihydrofuran-5-acetate + H2O <=> 3-Oxoadipate (R02991, EC 3.1.1.24). Catalysed by 3-oxoadipate enol-lactonase: pcaD (PZN02_004565), pcaD (PZN02_005647).

Further reactions:
  Catechol => 2-Hydroxymuconate semialdehyde. Catechol + Oxygen <=> 2-Hydroxymuconate semialdehyde (R00816, EC 1.13.11.2). Catalysed by catechol 2,3-dioxygenase: PZN02_000136.
  2-Hydroxymuconate <=> gamma-Oxalocrotonate (R03966, EC 5.3.2.6). Catalysed by 4-oxalocrotonate tautomerase: PZN02_003135, PZN02_004094.
  4-Methylcatechol => 2-Hydroxy-5-methyl-cis,cis-muconic semialdehyde. 4-Methylcatechol + Oxygen <=> 2-Hydroxy-5-methyl-cis,cis-muconic semialdehyde (R05295, EC 1.13.11.2). Catalysed by catechol 2,3-dioxygenase: PZN02_000136.
  2-Hydroxy-5-methyl-cis,cis-muconate <=> 2-Oxo-5-methyl-cis-muconate (R05389, EC 5.3.2.6). Catalysed by 4-oxalocrotonate tautomerase: PZN02_003135, PZN02_004094.
  trans-Cinnamate => cis-3-(3-Carboxyethenyl)-3,5-cyclohexadiene-1,2-diol. trans-Cinnamate + Oxygen + NADH + H+ <=> cis-3-(3-Carboxyethenyl)-3,5-cyclohexadiene-1,2-diol + NAD+ (R06783, EC 1.14.12.19). Catalysed by 3-phenylpropionate/trans-cinnamate dioxygenase ferredoxin reductase component: PZN02_000410, PZN02_003004, PZN02_005824; 3-phenylpropionate/trans-cinnamate dioxygenase ferredoxin component: PZN02_003006, PZN02_005823.
  4-Methylcatechol => 3-Methyl-cis,cis-hexadienedioate. 4-Methylcatechol + Oxygen <=> 3-Methyl-cis,cis-hexadienedioate (R05299, EC 1.13.11.1). Catalysed by catechol 1,2-dioxygenase: catA.
  3-Methyl-cis,cis-hexadienedioate <=> 3-Methylmuconolactone (R09229, EC 5.5.1.1). Catalysed by muconate cycloisomerase: PZN02_004574.
  Toluate => cis-1,2-Dihydroxy-4-methylcyclohexa-3,5-diene-1-carboxylate. Toluate + Oxygen + NADPH + H+ <=> cis-1,2-Dihydroxy-4-methylcyclohexa-3,5-diene-1-carboxylate + NADP+ (R05291, EC 1.14.12.-). Catalysed by benzoate/toluate 1,2-dioxygenase subunit alpha: PZN02_004571; benzoate/toluate 1,2-dioxygenase subunit beta: benB; benzoate/toluate 1,2-dioxygenase reductase component: benC.
  cis-1,2-Dihydroxy-4-methylcyclohexa-3,5-diene-1-carboxylate => 4-Methylcatechol. cis-1,2-Dihydroxy-4-methylcyclohexa-3,5-diene-1-carboxylate + NADP+ <=> 4-Methylcatechol + CO2 + NADPH + H+ (R05293, EC 1.3.1.67). Catalysed by dihydroxycyclohexadiene carboxylate dehydrogenase: benD.
  3,4-Dihydroxybenzoate => 3-Carboxy-cis,cis-muconate. 3,4-Dihydroxybenzoate + Oxygen <=> 3-Carboxy-cis,cis-muconate (R01631, EC 1.13.11.3). Catalysed by protocatechuate 3,4-dioxygenase, alpha subunit: pcaG (PZN02_005650); protocatechuate 3,4-dioxygenase, beta subunit: pcaH (PZN02_005649).
  3-Carboxy-cis,cis-muconate => 2-Carboxy-2,5-dihydro-5-oxofuran-2-acetate. 2-Carboxy-2,5-dihydro-5-oxofuran-2-acetate <=> 3-Carboxy-cis,cis-muconate (R03307, EC 5.5.1.2). Catalysed by 3-carboxy-cis,cis-muconate cycloisomerase: PZN02_005651.
  2-Carboxy-2,5-dihydro-5-oxofuran-2-acetate => 2-Oxo-2,3-dihydrofuran-5-acetate. 2-Carboxy-2,5-dihydro-5-oxofuran-2-acetate <=> 2-Oxo-2,3-dihydrofuran-5-acetate + CO2 (R03470, EC 4.1.1.44). Catalysed by 4-carboxymuconolactone decarboxylase: PZN02_004132, pcaC (PZN02_005648).
  4-Hydroxybenzoate => 3,4-Dihydroxybenzoate. 4-Hydroxybenzoate + Oxygen + NADPH + H+ <=> 3,4-Dihydroxybenzoate + NADP+ + H2O (R01298, EC 1.14.13.2). Catalysed by p-hydroxybenzoate 3-monooxygenase: pobA (PZN02_005518).
  Benzoate => (1R,6S)-1,6-Dihydroxycyclohexa-2,4-diene-1-carboxylate. Benzoate + NADPH + H+ + Oxygen <=> (1R,6S)-1,6-Dihydroxycyclohexa-2,4-diene-1-carboxylate + NADP+ (R05622, EC 1.14.12.10). Catalysed by benzoate/toluate 1,2-dioxygenase subunit alpha: PZN02_004571; benzoate/toluate 1,2-dioxygenase subunit beta: benB; benzoate/toluate 1,2-dioxygenase reductase component: benC.
  2,3-Dihydroxytoluene => 2-Hydroxy-6-keto-2,4-heptadienoate. 2,3-Dihydroxytoluene + Oxygen <=> 2-Hydroxy-6-keto-2,4-heptadienoate (R04089, EC 1.13.11.2). Catalysed by catechol 2,3-dioxygenase: PZN02_000136.
  epsilon-Caprolactone => 6-Hydroxyhexanoic acid. epsilon-Caprolactone + H2O <=> 6-Hydroxyhexanoic acid (R03751, EC 3.1.1.17). Catalysed by gluconolactonase: PZN02_004654.
  3-Vinylcatechol => 2-Hydroxy-6-oxoocta-2,4,7-trienoate. 3-Vinylcatechol + Oxygen <=> 2-Hydroxy-6-oxoocta-2,4,7-trienoate (R05404, EC 1.13.11.2). Catalysed by catechol 2,3-dioxygenase: PZN02_000136.
  2-Chloromaleylacetate => 2-Maleylacetate. 2-Chloromaleylacetate + NADH <=> 2-Maleylacetate + NAD+ + Cl- (R05355, EC 1.3.1.32). Catalysed by maleylacetate reductase: PZN02_004414.
  Phenylpropanoate => cis-3-(Carboxy-ethyl)-3,5-cyclo-hexadiene-1,2-diol. Phenylpropanoate + Oxygen + NADH + H+ <=> cis-3-(Carboxy-ethyl)-3,5-cyclo-hexadiene-1,2-diol + NAD+ (R06782, EC 1.14.12.19). Catalysed by 3-phenylpropionate/trans-cinnamate dioxygenase ferredoxin reductase component: PZN02_000410, PZN02_003004, PZN02_005824; 3-phenylpropionate/trans-cinnamate dioxygenase ferredoxin component: PZN02_003006, PZN02_005823.
  1-Hydroxymethylnaphthalene => 1-Naphthaldehyde. 1-Hydroxymethylnaphthalene + NAD+ <=> 1-Naphthaldehyde + NADH + H+ (R06917, EC 1.1.1.1). Catalysed by alcohol dehydrogenase: PZN02_000156; S-(hydroxymethyl)glutathione dehydrogenase / alcohol dehydrogenase: PZN02_001151, PZN02_001961, PZN02_003724, PZN02_004162; alcohol dehydrogenase, propanol-preferring: PZN02_000156, PZN02_005175.
  (2-Naphthyl)methanol => 2-Naphthaldehyde. (2-Naphthyl)methanol + NAD+ <=> 2-Naphthaldehyde + NADH + H+ (R06927, EC 1.1.1.1). Catalysed by alcohol dehydrogenase: PZN02_000156; S-(hydroxymethyl)glutathione dehydrogenase / alcohol dehydrogenase: PZN02_001151, PZN02_001961, PZN02_003724, PZN02_004162; alcohol dehydrogenase, propanol-preferring: PZN02_000156, PZN02_005175.
  2-Bromomaleylacetate => 2-Maleylacetate. 2-Bromomaleylacetate + NADH + H+ <=> 2-Maleylacetate + NAD+ + Bromide (R07781, EC 1.3.1.32). Catalysed by maleylacetate reductase: PZN02_004414.
  2-Fluorobenzoate => 6-Fluorocyclohexadiene-cis,cis-1,2-diol-1-carboxylate. 2-Fluorobenzoate + NADH + H+ + Oxygen <=> 6-Fluorocyclohexadiene-cis,cis-1,2-diol-1-carboxylate + NAD+ (R08101, EC 1.14.12.10). Catalysed by benzoate/toluate 1,2-dioxygenase subunit alpha: PZN02_004571; benzoate/toluate 1,2-dioxygenase subunit beta: benB; benzoate/toluate 1,2-dioxygenase reductase component: benC.
  3-Fluorobenzoate => 5-Fluorocyclohexadiene-cis,cis-1,2-diol-1-carboxylate. 3-Fluorobenzoate + NADH + H+ + Oxygen <=> 5-Fluorocyclohexadiene-cis,cis-1,2-diol-1-carboxylate + NAD+ (R08109, EC 1.14.12.10). Catalysed by benzoate/toluate 1,2-dioxygenase subunit alpha: PZN02_004571; benzoate/toluate 1,2-dioxygenase subunit beta: benB; benzoate/toluate 1,2-dioxygenase reductase component: benC.
  5-Fluorocyclohexadiene-cis,cis-1,2-diol-1-carboxylate => 4-Fluorocatechol. 5-Fluorocyclohexadiene-cis,cis-1,2-diol-1-carboxylate + NAD+ <=> 4-Fluorocatechol + NADH + CO2 + H+ (R08112, EC 1.3.1.25). Catalysed by dihydroxycyclohexadiene carboxylate dehydrogenase: benD.
  4-Fluorobenzoate => 4-Fluorocyclohexadiene-cis,cis-1,2-diol-1-carboxylate. 4-Fluorobenzoate + NADH + H+ + Oxygen <=> 4-Fluorocyclohexadiene-cis,cis-1,2-diol-1-carboxylate + NAD+ (R08110, EC 1.14.12.10). Catalysed by benzoate/toluate 1,2-dioxygenase subunit alpha: PZN02_004571; benzoate/toluate 1,2-dioxygenase subunit beta: benB; benzoate/toluate 1,2-dioxygenase reductase component: benC.
  4-Fluorocyclohexadiene-cis,cis-1,2-diol-1-carboxylate => 4-Fluorocatechol. 4-Fluorocyclohexadiene-cis,cis-1,2-diol-1-carboxylate + NAD+ <=> 4-Fluorocatechol + NADH + CO2 + H+ (R08113, EC 1.3.1.25). Catalysed by dihydroxycyclohexadiene carboxylate dehydrogenase: benD.

Modules complete in this genome:
  Benzoate degradation, benzoate => catechol / methylbenzoate => methylcatechol (M00551)
  Catechol ortho-cleavage, catechol => 3-oxoadipate (M00568)
